One subsystem of AGORA2 Bacteroides fragilis CL03T12C07, a genome-scale metabolic model of Bacteroides fragilis CL03T12C07, version 2.01: 12 reactions and 15 genes.

1. adenylsuccinate lyase, EC 4.3.2.2
   N6-(1,2-Dicarboxyethyl)-AMP <=> AMP + Fumarate  (cytosol)
   Genes: (WP_005791759.1 or HMPREF1067_RS20775) or (HMPREF1067_RS20775 or WP_005791759.1)
   Rhea 16856; KEGG R01083; MetaNetX MNXR95493

2. adenylosuccinate lyase, EC 4.3.2.2
   (S)-2-[5-Amino-1-(5-phospho-D-ribosyl)imidazole-4-carboxamido]succinate <=> 5-Amino-1-(5-Phospho-D-ribosyl)imidazole-4-carboxamide + Fumarate  (cytosol)
   Genes: (HMPREF1067_RS20775 or WP_005791759.1) or (WP_005791759.1 or HMPREF1067_RS20775)
   MetaNetX MNXR95494

3. Phosphoribosylaminoimidazolecarboxamide Formyltransferase, EC 2.1.2.3
   10-Formyltetrahydrofolate + 5-Amino-1-(5-Phospho-D-ribosyl)imidazole-4-carboxamide <=> 5-Formamido-1-(5-phospho-D-ribosyl)imidazole-4-carboxamide + 5,6,7,8-Tetrahydrofolate  (cytosol)
   Genes: 997879.3.137_12.peg or 997879.3.3744_12.peg
   Rhea 22195; KEGG R04560; MetaNetX MNXR95639

4. IMP Cyclohydrolase, EC 2.1.2.3, 3.5.4.10
   Water + IMP <=> 5-Formamido-1-(5-phospho-D-ribosyl)imidazole-4-carboxamide  (cytosol)
   Genes: 997879.3.137_12.peg
   Rhea 18448; KEGG R01127; MetaNetX MNXR100783

5. Glutamine Phosphoribosyldiphosphate Amidotransferase, EC 2.4.2.14
   L-glutamine + Water + 5-Phospho-alpha-D-ribose 1-diphosphate => L-glutamate + Diphosphate + 5-Phospho-beta-D-ribosylamine  (cytosol)
   Genes: 997879.3.3712.peg or 997879.3.4159.peg
   Rhea 14908; KEGG R01072; MetaNetX MNXR100287

6. phosphoribosylglycinamide synthetase, EC 6.3.4.13
   ATP + Glycine + 5-Phospho-beta-D-ribosylamine => ADP + N1-(5-Phospho-D-ribosyl)glycinamide + proton + hydrogenphosphate  (cytosol)
   Genes: 997879.3.662.peg
   MetaNetX MNXR69784

7. phosphoribosylglycinamide formyltransferase, irreversible, EC 2.1.2.2
   10-Formyltetrahydrofolate + N1-(5-Phospho-D-ribosyl)glycinamide => N2-Formyl-N1-(5-phospho-D-ribosyl)glycinamide + proton + 5,6,7,8-Tetrahydrofolate  (cytosol)
   Genes: 997879.3.3343_4.peg or 997879.3.748_3.peg
   MetaNetX MNXR2551

8. Phosphoribosylformylglycinamidine Synthase, EC 6.3.5.3
   ATP + N2-Formyl-N1-(5-phospho-D-ribosyl)glycinamide + L-glutamine + Water => ADP + 2-(Formamido)-N1-(5-phospho-D-ribosyl)acetamidine + L-glutamate + proton + hydrogenphosphate  (cytosol)
   Genes: 997879.3.2084_5_6.peg or 997879.3.2084_5_6.peg
   MetaNetX MNXR103165

9. phosphoribosylaminoimidazole synthase, EC 6.3.3.1
   ATP + 2-(Formamido)-N1-(5-phospho-D-ribosyl)acetamidine => ADP + 5-amino-1-(5-phospho-D-ribosyl)imidazole + 2 proton + hydrogenphosphate  (cytosol)
   Genes: 997879.3.1471_8.peg
   MetaNetX MNXR103157

10. Phosphoribosylaminoimidazole carboxylase, EC 4.1.1.21
   5-amino-1-(5-phospho-D-ribosyl)imidazole + ATP + Bicarbonate => 5-amino-1-(5-phospho-D-ribosyl)imidazole-4-carboxylate + ADP + proton + hydrogenphosphate  (cytosol)
   Genes: 997879.3.374_22.peg
   MetaNetX MNXR79878

11. phosphoribosylaminoimidazolesuccinocarboxamide synthase, EC 6.3.2.6
   5-amino-1-(5-phospho-D-ribosyl)imidazole-4-carboxylate + L-aspartate + ATP => (S)-2-[5-Amino-1-(5-phospho-D-ribosyl)imidazole-4-carboxamido]succinate + ADP + proton + hydrogenphosphate  (cytosol)
   Genes: 997879.3.1478_10.peg
   MetaNetX MNXR103158

12. GAR transformylase-T, EC 2.1.2.-
   ATP + Formate + N1-(5-Phospho-D-ribosyl)glycinamide => ADP + N2-Formyl-N1-(5-phospho-D-ribosyl)glycinamide + proton + hydrogenphosphate  (cytosol)
   Genes: HMPREF1067_RS05860 or WP_005787475.1
   MetaNetX MNXR2552

Genes: WP_005791759.1, HMPREF1067_RS20775, 997879.3.137_12.peg, 997879.3.3744_12.peg, 997879.3.374_22.peg, 997879.3.3343_4.peg, 997879.3.748_3.peg, HMPREF1067_RS05860, WP_005787475.1, 997879.3.3712.peg, 997879.3.4159.peg, 997879.3.662.peg, 997879.3.1471_8.peg, 997879.3.1478_10.peg, 997879.3.2084_5_6.peg

Subsystem: Purine synthesis